Reactions with no subsystem in Comamonas testosteroni (part 1 of 2)
Subsystem of Comamonas testosteroni S28 (Dengtongchu/Genome-metabolic-model), a genome-scale metabolic model of Comamonas testosteroni. It holds 455 reactions and 21 genes.

- NADH + Phenylacetaldehyde <-> NAD+ + Phenylethyl alcohol in the cytosol. Aryl alcohol dehydrogenase, encoded by NODE_2_length_718763_cov_73_423519_301.
- 3'-Phosphoadenylylselenate + Reduced thioredoxin -> 2 H+ + Adenosine 3',5'-bisphosphate + Selenite + Oxidized thioredoxin in the cytosol. Phosphoadenylyl selenate reductase  thioredoxin, encoded by NODE_2_length_718763_cov_73_423519_300 or NODE_3_length_556837_cov_78_686159_472 or NODE_8_length_334676_cov_62_136907_199.
- 2 Hydrogen peroxide -> 2 H2O + O2 in the periplasm. Catalase  periplasm, encoded by NODE_4_length_520246_cov_54_183304_166.
- DCMP + H2O -> DUMP + Ammonia in the cytosol. DCMP deaminase, no gene assigned.
- N2-Formyl-N1-(5-phospho-D-ribosyl)glycinamide + 2 H+ + 5,6,7,8-Tetrahydrofolate -> N1-(5-Phospho-D-ribosyl)glycinamide + H2O + 5,10-Methenyltetrahydrofolate in the cytosol. FGFT, encoded by NODE_6_length_353287_cov_68_520037_86.
- Fumarate + H+ + NADH -> NAD+ + Succinate in the cytosol. Fumarate reductase NADH, encoded by NODE_7_length_346203_cov_62_913408_156.
- Glycine + H2O + O2 -> Glyoxylate + Hydrogen peroxide + H+ + Ammonia in the cytosol. Glycine oxidase, encoded by NODE_4_length_520246_cov_54_183304_95.
- 2-C-methyl-D-erythritol 2,4-cyclodiphosphate + 2 Reduced ferredoxin + H+ -> 2 Oxidized ferredoxin + 1-hydroxy-2-methyl-2-(E)-butenyl 4-diphosphate + H2O in the cytosol. 2C-methyl-D-erythritol 2,4 cyclodiphosphate dehydratase (FRDX), encoded by NODE_8_length_334676_cov_62_136907_99.
- Hydrogen peroxide + H+ + NADH -> 2 H2O + NAD+ in the cytosol. NADH peroxidase (EC 1.11.1.1), encoded by NODE_6_length_353287_cov_68_520037_280 and NODE_6_length_353287_cov_68_520037_281. Rhea 18509, 18510; KEGG R00090; MetaNetX MNXR101879.
- L Ornithine -> H+ + Ammonia + L-Proline in the cytosol. Ornithine cyclodeaminase, encoded by NODE_10_length_219819_cov_66_103436_146.
- 0.000223 10-Formyltetrahydrofolate + 0.513689 L-Alanine + 0.000223 S-Adenosyl-L-methionine + 0.295792 L-Arginine + 0.241055 L-Asparagine + 0.241055 L-Aspartate + 54.1248 ATP + 0.005205 Calcium + 0.005205 Chloride + 0.000576 CoA + 0.0001 Co2+ + 0.133508 CTP + 0.000709 Copper + 0.09158 L-Cysteine + 0.026166 DATP + 0.027017 DCTP + 0.027017 DGTP + 0.026166 DTTP + 0.000223 FAD + 0.006715 Fe2+ + 0.007808 Iron (Fe3+) + 0.26316 L-Glutamine + 0.26316 L-Glutamate + 0.612638 Glycine + 0.215096 GTP + 48.6015 H2O + 0.094738 L-Histidine + 0.290529 L-Isoleucine + 0.195193 Potassium + 0.450531 L-Leucine + 0.343161 L-Lysine + 0.153686 L-Methionine + 0.008675 Magnesium + 0.000223 5,10-Methylenetetrahydrofolate + 0.000691 Manganese + 0.0001 Menaquinol 8 + 0.001831 NAD+ + 0.000447 NADP+ + 0.185265 L-Phenylalanine + 0.221055 L-Proline + 0.000223 Pyridoxal 5'-phosphate + 0.000223 Riboflavin C17H20N4O6 + 0.215792 L-Serine + 0.004338 Sulfate + 0.000223 5,6,7,8-Tetrahydrofolate + 0.000223 Thiamine diphosphate + 0.253687 L-Threonine + 0.056843 L-Tryptophan + 0.137896 L-Tyrosine + 0.1 Undecaprenyl-diphospho-N-acetylmuramoyl-(N-acetylglucosamine)-L-ala-D-glu-meso-2,6-diaminopimeloyl-D-ala-D-ala + 0.144104 UTP + 0.423162 L-Valine + 0.000341 Zinc -> 53.95 ADP + 53.95 H+ + 53.9457 Phosphate + 0.773903 Diphosphate in the cytosol. Biomass reaction, no gene assigned.
- 2-(alpha-Hydroxyethyl)thiamine diphosphate <-> Acetaldehyde + Thiamine diphosphate in the cytosol. PDC, no gene assigned.
- H2O + Phosphonate -> Hydrogen + Phosphate in the periplasm. Phosphonate hydrogenase (periplasm), no gene assigned. Rhea 29451, 29452; MetaNetX MNXR103149.
- 3-Phosphohydroxypyruvate + L-Glutamate <-> 2-Oxoglutarate + O-Phospho-L-serine in the cytosol. Phosphoserine aminotransferase, no gene assigned.
- H2O + O-Phospho-L-serine -> Phosphate + L-Serine in the cytosol. O-phospho-L-serine phosphohydrolase, encoded by NODE_1_length_785287_cov_50_781801_658.
- L-Threonine -> 2-Oxobutanoate + H+ + Ammonia in the cytosol. L-threonine deaminase, encoded by NODE_5_length_373865_cov_75_015959_197.
- H2O + Urea -> CO2 + 2 Ammonia in the cytosol. Urease, encoded by NODE_2_length_718763_cov_73_423519_27 and NODE_2_length_718763_cov_73_423519_32 and NODE_2_length_718763_cov_73_423519_34 and NODE_2_length_718763_cov_73_423519_36.
- (S)-3-Methyl-2-oxopentanoate + L-Tryptophan <-> L-Isoleucine + Indolepyruvate in the cytosol. Aromatic amino acid aminotransferase tryptophan, no gene assigned.
- (S)-Propane-1,2-diol <-> in the extracellular space. (S)-Propane-1,2-diol exchange, no gene assigned.
- 1,5-Diaminopentane <-> in the extracellular space. 1,5-Diaminopentane exchange, no gene assigned.
- 2',3'-Cyclic AMP <-> in the extracellular space. 2',3'-Cyclic AMP exchange, no gene assigned.
- 2',3'-Cyclic CMP <-> in the extracellular space. 2',3'-Cyclic CMP exchange, no gene assigned.
- 2',3'-Cyclic GMP <-> in the extracellular space. 2',3'-Cyclic GMP exchange, no gene assigned.
- 2',3'-Cyclic UMP <-> in the extracellular space. 2',3'-Cyclic UMP exchange, no gene assigned.
- 2,3-diaminopropionate <-> in the extracellular space. 2,3-diaminopropionate exchange, no gene assigned.
- 2,5-diketo-D-gluconate <-> in the extracellular space. 2 5 diketo D gluconate exchange, no gene assigned.
- Meso-2,6-Diaminoheptanedioate <-> in the extracellular space. Meso-2,6-Diaminoheptanedioate exchange, no gene assigned.
- 2-Aminoethylphosphonate <-> in the extracellular space. EX_2ameph_e, no gene assigned.
- 2-Dehydro-3-deoxy-D-gluconate <-> in the extracellular space. 2-Dehydro-3-deoxy-D-gluconate exchange, no gene assigned.
- 2-Dehydro-D-gluconate <-> in the extracellular space. EX 2dhglcn LPAREN e RPAREN, no gene assigned.
- N 2 methyl 3 5 dinitrophenyl 4 methyl 3 5 dinitroaniline <-> in the extracellular space. N  2 methyl 3 5 dinitrophenyl  4 methyl 3 5 dinitroaniline exchange, no gene assigned.
- 2-Oxobutanoate <-> in the extracellular space. 2-Oxobutanoate exchange, no gene assigned.
- D-Glycerate 2-phosphate <-> in the extracellular space. D Glycerate 2 phosphate exchange, no gene assigned.
- 2-Phosphoglycolate <-> in the extracellular space. 2 Phosphoglycolate exchange, no gene assigned.
- 3,4-Dihydroxybenzoate <-> in the extracellular space. EX 34dhbz LPAREN e RPAREN, no gene assigned.
- 3,4-Dihydroxy-trans-cinnamate <-> in the extracellular space. EX 34dhcinm LPAREN e RPAREN, no gene assigned.
- 3,4-Dihydroxyphenylacetaldehyde <-> in the extracellular space. 3,4-Dihydroxyphenylacetaldehyde exchange, no gene assigned.
- N N bis 3 5 dinitrotolyl amine <-> in the extracellular space. N N bis 3 5 dinitrotolyl  amine exchange, no gene assigned.
- 3 AMP <-> in the extracellular space. 3'-AMP exchange, no gene assigned.
- 3 CMP <-> in the extracellular space. 3'-cmp exchange, no gene assigned.
- Guanosine 3 phosphate <-> in the extracellular space. 3'-GMP exchange, no gene assigned.
- 3-hydroxycinnamic acid <-> in the extracellular space. 3-hydroxycinnamic acid exchange, no gene assigned.
- 3 Hydroxyphenylacetic acid C8H8O3 <-> in the extracellular space. 3 hydroxy phenylacetic acid exhcnage, no gene assigned.
- 3-(3-hydroxy-phenyl)propionate <-> in the extracellular space. 3-(3-hydroxy-phenyl)propionate exchange, no gene assigned.
- 3-Methylbutanoic acid <-> in the extracellular space. 3-Methylbutanoic acid exchange, no gene assigned.
- 3-Phospho-D-glycerate <-> in the extracellular space. 3 Phospho D glycerate exchange, no gene assigned.
- 3 UMP <-> in the extracellular space. 3'-UMP exchange, no gene assigned.
- 4-Aminobutanoate <-> in the extracellular space. 4-Aminobutanoate exchange, no gene assigned.
- 4-aminobenzoyl-glutamate <-> in the extracellular space. 4-aminobenzoyl-glutamate exchange, no gene assigned.
- 4-Hydroxy-benzyl alcohol <-> in the extracellular space. 4-Hydroxy-benzyl alcohol exchange, no gene assigned.
- 4-Hydroxybenzaldehyde <-> in the extracellular space. 4-Hydroxybenzaldehyde exchange, no gene assigned.
- 4-Hydroxybenzoate <-> in the extracellular space. EX 4hbz LPAREN e RPAREN, no gene assigned.
- 4-Hydroxyphenylacetaldehyde <-> in the extracellular space. 4-Hydroxyphenylacetaldehyde exchange, no gene assigned.
- 4-Hydroxyphenylacetate <-> in the extracellular space. 4 hydroxyphenylacetate exchange, no gene assigned.
- 4 Hydroxypentanoate <-> in the extracellular space. 4 Hydroxypentanoate exchange, no gene assigned.
- 4-Hydroxy-L-threonine <-> in the extracellular space. 4-Hydroxy-L-threonine Exchange, no gene assigned.
- 4 Oxopentanoate <-> in the extracellular space. 4 Oxopentanoate exchange, no gene assigned.
- 5-Aminopentanoate <-> in the extracellular space. 5 Aminopentanoate exchange, no gene assigned.
- 5-Dehydro-D-gluconate <-> in the extracellular space. 5-Dehydro-D-gluconate exchange, no gene assigned.
- 5-Methylthio-5-deoxy-D-ribulose 1-phosphate <-> in the extracellular space. EX_5mdru1p_e, no gene assigned.
- 5-Methylthio-D-ribose <-> in the extracellular space. 5-Methylthio-D-ribose exchange, no gene assigned.
- 6 acetylthiohexanoic acid <-> in the extracellular space. 6 acetylthiohexanoic acid exchange, no gene assigned.
- 6-Hydroxynicotinate <-> in the extracellular space. 6 Hydroxynicotinate exchange, no gene assigned.
- L-alanine-D-glutamate-meso-2,6-diaminoheptanedioate-D-alanine <-> in the extracellular space. L-alanine-D-glutamate-meso-2,6-diaminoheptanedioate-D-alanine exchange, no gene assigned.
- L-alanine-D-glutamate-meso-2,6-diaminoheptanedioate <-> in the extracellular space. L-alanine-D-glutamate-meso-2,6-diaminoheptanedioate exchange, no gene assigned.
- L-alanine-D-glutamate <-> in the extracellular space. L-alanine-D-glutamate exchange, no gene assigned.
- L-alanine-L-glutamate <-> in the extracellular space. L-alanine-L-glutamate exchange, no gene assigned.
- L-Cysteate <-> in the extracellular space. L-Cysteate exchange, no gene assigned.
- 3 Hydroxy 4 acetylthiobutanoic acid <-> in the extracellular space. R  3 Hydroxy 4 acetylthiobutanoic acid exchange, no gene assigned.
- 3 Hydroxy 7 phenylheptanoic acid <-> in the extracellular space. R  3 Hydroxy 7 phenylheptanoic acid exchange, no gene assigned.
- 3 Hydroxy 6 phenylhexanoic acid <-> in the extracellular space. R  3 Hydroxy 6 phenylhexanoic acid exchange, no gene assigned.
- 3 Hydroxy 8 phenyloctanoic acid <-> in the extracellular space. R  3 Hydroxy 8 phenyloctanoic acid exchange, no gene assigned.
- 3 Hydroxy 5 phenylpentanoic acic <-> in the extracellular space. R  3 Hydroxy 5 phenylpentanoic acic exchange, no gene assigned.
- Trans 4 Hydroxycinnamate <-> in the extracellular space. EX T4hcinnm LPAREN e RPAREN, no gene assigned.
- 4-aminobenzoate-glutamate <-> in the extracellular space. EX_abg4_e, no gene assigned.
- Acetate <-> in the extracellular space. Acetate exchange, no gene assigned.
- Acetoacetate <-> in the extracellular space. Acetoacetate exchange, no gene assigned.
- Acetaldehyde <-> in the extracellular space. Acetaldehyde exchange, no gene assigned.
- N-Acetyl-D-galactosamine 1-phosphate <-> in the extracellular space. N-Acetyl-D-galactosamine 1-phosphate exchange, no gene assigned.
- N-Acetyl-D-galactosamine <-> in the extracellular space. N-Acetyl-D-galactosamine exchange, no gene assigned.
- N-Acetyl-D-glucosamine 1-phosphate <-> in the extracellular space. N-Acetyl-D-glucosamine 1-phosphate exchange, no gene assigned.
- N-Acetyl-D-glucosamine <-> in the extracellular space. N-Acetyl-D-glucosamine exchange, no gene assigned.
- N-Acetyl-D-mannosamine <-> in the extracellular space. N-Acetyl-D-mannosamine exchange, no gene assigned.
- N-Acetylmuramate <-> in the extracellular space. N-Acetylmuramate exchange, no gene assigned.
- N-Acetylneuraminate <-> in the extracellular space. N-Acetylneuraminate exchange, no gene assigned.
- Cis-Aconitate <-> in the extracellular space. Cisaconitate exchange, no gene assigned.
- O-Acetyl-L-serine <-> in the extracellular space. O-Acetyl-L-serine exchange, no gene assigned.
- R Acetoin <-> in the extracellular space. EX actn R LPAREN e RPAREN, no gene assigned.
- Acetamide <-> in the extracellular space. EX ad LPAREN e RPAREN, no gene assigned.
- Adenine <-> in the extracellular space. Adenine exchange, no gene assigned.
- Agmatine <-> in the extracellular space. Agmatine exchange, no gene assigned.
- 2-Oxoglutarate <-> in the extracellular space. 2-Oxoglutarate exchange, no gene assigned.
- Beta-Alanine <-> in the extracellular space. Beta-Alanine exchange, no gene assigned.
- Ala L asp L <-> in the extracellular space. Ala L asp L exchange, no gene assigned.
- Ala L glu L <-> in the extracellular space. Ala L glu L exchange, no gene assigned.
- Ala-L-Thr-L <-> in the extracellular space. EX_ala_L_thr__L_e, no gene assigned.
- D-Alanine <-> in the extracellular space. D-Alanine exchange, no gene assigned.
- L-Alanine <-> in the extracellular space. L-Alanine exchange, no gene assigned.
- Ala-Gln <-> in the extracellular space. Ala-gln exchange, no gene assigned.
- Ala-His <-> in the extracellular space. Ala-His exchange, no gene assigned.
- Ala-Leu <-> in the extracellular space. Ala-leu exchange, no gene assigned.
- D-Alanyl-D-alanine <-> in the extracellular space. D-Alanyl-D-alanine exchange, no gene assigned.
- L-alanylglycine <-> in the extracellular space. L-alanylglycine exchange, no gene assigned.
- L alaninylhistidine <-> in the extracellular space. L alaninylhistidine exchange, no gene assigned.
- L alaninylleucine <-> in the extracellular space. L alaninylleucine exchange, no gene assigned.
- L alaninylthreonine <-> in the extracellular space. L alaninylthreonine exchange, no gene assigned.
- L alaninyltryptophan <-> in the extracellular space. L alaninyltryptophan exchange, no gene assigned.
- D-Allose <-> in the extracellular space. D-Allose exchange, no gene assigned.
- Allantoin <-> in the extracellular space. Allantoin exchange, no gene assigned.
- AMP <-> in the extracellular space. AMP exchange, no gene assigned.
- N-Acetyl-D-glucosamine(anhydrous)N-Acetylmuramic acid <-> in the extracellular space. N-Acetyl-D-glucosamine(anhydrous)N-Acetylmuramic acid exchange, no gene assigned.
- D Arabinose <-> in the extracellular space. D Arabinose exchange, no gene assigned.
- L-Arabinose <-> in the extracellular space. L-Arabinose exchange, no gene assigned.
- Arbutin 6-phosphate <-> in the extracellular space. 4-Hydroxy-benzyl alcohol exchange, no gene assigned.
- Arbutin <-> in the extracellular space. Arbutin exchange, no gene assigned.
- L-Arginine <-> in the extracellular space. L-Arginine exchange, no gene assigned.
- L-Ascorbate <-> in the extracellular space. L-Ascorbate exchange, no gene assigned.
- L-Asparagine <-> in the extracellular space. L-Asparagine exchange, no gene assigned.
- Arsenite <-> in the extracellular space. Arsenite exchange, no gene assigned.
- Arsenate <-> in the extracellular space. Arsenate exchange, no gene assigned.
- L-Aspartate <-> in the extracellular space. L-Aspartate exchange, no gene assigned.
- (R)-3-Hydroxybutanoate <-> in the extracellular space. (R)-3-Hydroxybutanoate transport via H+ symport, no gene assigned.
- Biotin <-> in the extracellular space. Biotin exchange, no gene assigned.
- Butanol <-> in the extracellular space. Butanol exchange, no gene assigned.
- Butyrate (n-C4:0) <-> in the extracellular space. Butyrate (n-C4:0) exchange, no gene assigned.
- Butanesulfonate <-> in the extracellular space. Butanesulfonate exchange, no gene assigned.
- Butanesulfonate <-> in the extracellular space. Butanesulfonate exchange, no gene assigned.
- Benzoate <-> in the extracellular space. Benzoate exchange, no gene assigned.
- Benzaldehyde <-> in the extracellular space. Benzaldehyde exchange, no gene assigned.
- Benzyl alcohol <-> in the extracellular space. Benzyl alcohol exchange, no gene assigned.
- Calcium <-> in the extracellular space. Calcium exchange (EC 3.6.3.8), no gene assigned.
- L-Carnosine <-> in the extracellular space. Exchange reaction for carnosine, no gene assigned.
- Cellobiose <-> in the extracellular space. Cellobiose exchange, no gene assigned.
- Cys Gly <-> in the extracellular space. Cys-Gly exchange, no gene assigned.
- Choline <-> in the extracellular space. Choline exchange, no gene assigned.
- Choline sulfate <-> in the extracellular space. EX chols LPAREN e RPAREN, no gene assigned.
- Chsterol c <-> in the extracellular space. Cholesterol exchange, no gene assigned.
- N,N'-diacetylchitobiose <-> in the extracellular space. Chitobiose exchange, no gene assigned.
- Citrate <-> in the extracellular space. Citrate exchange, no gene assigned.
- Chloride <-> in the extracellular space. Chloride exchange, no gene assigned.
- Carboxymycobactin T (R=8 carbon, final carbon is carboxyl group) <-> in the extracellular space. Carboxymycobactin T  R8 carbon  final carbon is carboxyl group  exchange, no gene assigned.
- CMP <-> in the extracellular space. CMP exchange, no gene assigned.
- CO2 <-> in the extracellular space. CO2 exchange, no gene assigned.
- Co2+ <-> in the extracellular space. Co2+ exchange, no gene assigned.
- Coniferol <-> in the extracellular space. EX confrl LPAREN e RPAREN, no gene assigned.
- Creatine cytosol <-> in the extracellular space. Creatine exchange, no gene assigned.
- L-Carnitine <-> in the extracellular space. L-Carnitine exchange, no gene assigned.
- Cytosine <-> in the extracellular space. Cytosine exchange, no gene assigned.
- Copper <-> in the extracellular space. Cu2+ exchange, no gene assigned.
- Cu+ <-> in the extracellular space. Cu+ exchange, no gene assigned.
- Hydrogen cyanide <-> in the extracellular space. Hydrogen cyanide exchange, no gene assigned.
- Cyanate <-> in the extracellular space. Cyanate exchange, no gene assigned.
- D-Cysteine <-> in the extracellular space. D-Cysteine exchange, no gene assigned.
- L-Cysteine <-> in the extracellular space. L-Cysteine exchange, no gene assigned.
- Cytidine <-> in the extracellular space. Cytidine exchange, no gene assigned.
- 2,3-dihydroxybenzoate <-> in the extracellular space. EX_d23hb_e, no gene assigned.
- Deoxyadenosine <-> in the extracellular space. Deoxyadenosine exchange, no gene assigned.
- DAMP <-> in the extracellular space. DAMP exchange, no gene assigned.
- Decanoate (n-C10:0) <-> in the extracellular space. Decanoate (n-C10:0) exchange, no gene assigned.
- DCMP <-> in the extracellular space. DCMP exchange, no gene assigned.
- Deoxycytidine <-> in the extracellular space. Deoxycytidine exchange, no gene assigned.
- DGMP <-> in the extracellular space. DGMP exchange, no gene assigned.
- Deoxyguanosine <-> in the extracellular space. Deoxyguanosine exchange, no gene assigned.
- Dihydroxyacetone <-> in the extracellular space. Dihydroxyacetone exchange, no gene assigned.
- DIMP C10H12N4O7P <-> in the extracellular space. DIMP exchange, no gene assigned.
- Deoxyinosine <-> in the extracellular space. Deoxyinosine exchange, no gene assigned.
- Dimethyl sulfide <-> in the extracellular space. Dimethyl sulfide exchange, no gene assigned.
- Dimethyl sulfone <-> in the extracellular space. Dimethyl sulfone exchange, no gene assigned.
- Dimethyl sulfoxide <-> in the extracellular space. Dimethyl sulfoxide exchange, no gene assigned.
- Dopamine <-> in the extracellular space. Dopamine exchange, no gene assigned.
- Deoxyribose <-> in the extracellular space. Deoxy D Ribose exchange, no gene assigned.
- DTMP <-> in the extracellular space. DTMP exchange, no gene assigned.
- DUMP <-> in the extracellular space. DUMP exchange, no gene assigned.
- Deoxyuridine <-> in the extracellular space. Deoxyuridine exchange, no gene assigned.
- 1-deoxy-D-xylulose <-> in the extracellular space. 1-deoxy-D-xylulose Exchange, no gene assigned.
- Enterochelin <-> in the extracellular space. Enterochelin exchange, no gene assigned.
- Ethanolamine <-> in the extracellular space. Ethanolamine exchange, no gene assigned.
- Ethanesulfonate <-> in the extracellular space. Ethanesulfonate exchange, no gene assigned.
- Ethanesulfonate <-> in the extracellular space. Ethanesulfonate exchange, no gene assigned.
- Ethanol <-> in the extracellular space. Ethanol exchange, no gene assigned.
- D-Fructose 6-phosphate <-> in the extracellular space. D-fructose 6-phosphate exchange, no gene assigned.
- FAD <-> in the extracellular space. Exchange of Flavin adenine dinucleotide oxidized, no gene assigned.
- Formaldehyde <-> in the extracellular space. Formaldehyde exchange, no gene assigned.
- Iron(III) chelated carboxymycobactin T (R=8 carbon, final carbon is carboxyl group) <-> in the extracellular space. Iron III  chelated carboxymycobactin T  R8 carbon  final carbon is carboxyl group  exchange, no gene assigned.
- Fe2+ <-> in the extracellular space. Fe2+ exchange, no gene assigned.
- Iron (Fe3+) <-> in the extracellular space. Fe3+ exchange, no gene assigned.
- Fe(III)dicitrate <-> in the extracellular space. Fe(III)dicitrate exchange, no gene assigned.
- 2-3-dihydroxybenzoylserine trimer-Fe-III <-> in the extracellular space. 2-3-dihydroxybenzoylserine trimer-Fe-III Exchange, no gene assigned.
- Ferric 2,3-dihydroxybenzoylserine <-> in the extracellular space. Ferric 2,3-dihydroxybenzoylserine exchange, no gene assigned.
- Iron III chelated mycobactin T <-> in the extracellular space. Iron III  chelated mycobactin T exchange, no gene assigned.
- Ferrypyoverdine P putida KT2440 specific <-> in the extracellular space. Ferrypyoverdine  P putida KT2440 specific  exchange, no gene assigned.
- Fe-enterobactin <-> in the extracellular space. Fe-enterobactin exchange, no gene assigned.
- Generic ferrioxamine-Fe-III <-> in the extracellular space. Ferroxamine exchange, no gene assigned.
- Ferroxamine minus Fe(3) <-> in the extracellular space. Ferroxamine minus Fe(3) exchange, no gene assigned.
- FMN C17H19N4O9P <-> in the extracellular space. FMN exchange, no gene assigned.
- Folate <-> in the extracellular space. EX fol LPAREN e RPAREN, no gene assigned.
- Formate <-> in the extracellular space. Formate exchange, no gene assigned.
- Formamide <-> in the extracellular space. Formamide exchange, no gene assigned.
- D-Fructose <-> in the extracellular space. D-Fructose exchange, no gene assigned.
- Fructoselysine <-> in the extracellular space. Fructoselysine exchange, no gene assigned.
- D-Fructuronate <-> in the extracellular space. D-Fructuronate exchange, no gene assigned.
- L-Fucose <-> in the extracellular space. L-Fucose exchange, no gene assigned.
- L-fuculose <-> in the extracellular space. EX_fuc_e, no gene assigned.
- Fumarate <-> in the extracellular space. Fumarate exchange, no gene assigned.
- D-Glucose 1-phosphate <-> in the extracellular space. D-Glucose 1-phosphate exchange, no gene assigned.
- Sn-Glycero-3-phosphocholine <-> in the extracellular space. Sn-Glycero-3-phosphocholine exchange, no gene assigned.
- Sn-Glycero-3-phosphoethanolamine <-> in the extracellular space. Sn-Glycero-3-phosphoethanolamine exchange, no gene assigned.